# Metabolic pathways - Halopseudomonas pelagia (part 6 of 8)
KEGG pathway hpeg01100
Organism: Halopseudomonas pelagia (Prokaryotes > Bacteria > other Gammaproteobacteria > Halopseudomonas)
Projected from a reference pathway through KEGG orthologs, so not all of it need apply to this organism.

[Further reactions]
* N2-Succinyl-L-ornithine <=> N-Succinyl-L-glutamate 5-semialdehyde. N2-Succinyl-L-ornithine + 2-Oxoglutarate <=> N-Succinyl-L-glutamate 5-semialdehyde + L-Glutamate (R04217, EC 2.6.1.81). Catalysed by succinylornithine aminotransferase: EAO82_08020.
* L-Serine <=> Pyruvate. L-Serine <=> Pyruvate + Ammonia (R00220, EC 4.3.1.17, 4.3.1.19). Catalysed by L-serine dehydratase: EAO82_14340; threonine dehydratase: EAO82_00850, ilvA.
* 3-Aminopropanal <=> beta-Alanine. 3-Aminopropanal + NAD+ + H2O <=> beta-Alanine + NADH + H+ (R00904, EC 1.2.1.3). Catalysed by aldehyde dehydrogenase (NAD+): EAO82_00345, EAO82_09170, EAO82_13165.
* 8-Amino-7-(carboxyamino)nonanoate <=> Dethiobiotin. 8-Amino-7-(carboxyamino)nonanoate + ATP <=> Dethiobiotin + ADP + Orthophosphate (R12934, EC 6.3.3.3). Catalysed by dethiobiotin synthetase: bioD.
* D-Glucose 1-phosphate <=> CDP-glucose. CTP + D-Glucose 1-phosphate <=> Diphosphate + CDP-glucose (R00956, EC 2.7.7.33). Catalysed by glucose-1-phosphate cytidylyltransferase: rfbF (EAO82_20330).
* CDP-4-dehydro-6-deoxy-D-glucose <=> CDP-4-dehydro-3,6-dideoxy-D-glucose. CDP-4-dehydro-3,6-dideoxy-D-glucose + NAD+ + H2O <=> CDP-4-dehydro-6-deoxy-D-glucose + NADH + H+ (R03391, EC 1.17.1.1). Catalysed by CDP-4-dehydro-6-deoxyglucose reductase, E3: EAO82_20750.
* CDP-4-dehydro-6-deoxy-D-glucose <=> CDP-4-dehydro-3,6-dideoxy-D-glucose. CDP-4-dehydro-3,6-dideoxy-D-glucose + NADP+ + H2O <=> CDP-4-dehydro-6-deoxy-D-glucose + NADPH + H+ (R03392, EC 1.17.1.1). Catalysed by CDP-4-dehydro-6-deoxyglucose reductase, E3: EAO82_20750.
* L-Histidine <=> Hercynine. L-Histidine + 3 S-Adenosyl-L-methionine + H+ <=> Hercynine + 3 S-Adenosyl-L-homocysteine (R01169, EC 2.1.1.44). Catalysed by L-histidine Nalpha-methyltransferase: egtD (EAO82_05620).
* 1D-myo-Inositol 3-phosphate <=> myo-Inositol. 1D-myo-Inositol 3-phosphate + H2O <=> myo-Inositol + Orthophosphate (R01187, EC 3.1.3.25). Catalysed by myo-inositol-1(or 4)-monophosphatase: EAO82_18430.
* L-Arginine <=> Agmatine. L-Arginine <=> Agmatine + CO2 (R00566, EC 4.1.1.19). Catalysed by arginine decarboxylase: EAO82_10710; arginine decarboxylase: speA (EAO82_16600).
* N4-Acetylaminobutanal <=> 4-Acetamidobutanoate. N4-Acetylaminobutanal + NAD+ + H2O <=> 4-Acetamidobutanoate + NADH + H+ (R05050, EC 1.2.1.3). Catalysed by aldehyde dehydrogenase (NAD+): EAO82_00345, EAO82_09170, EAO82_13165.
* gamma-L-Glutamylputrescine <=> gamma-Glutamyl-gamma-aminobutyraldehyde. gamma-L-Glutamylputrescine + H2O + Oxygen <=> gamma-Glutamyl-gamma-aminobutyraldehyde + Ammonia + Hydrogen peroxide (R07415, EC 1.4.3.-). Catalysed by gamma-glutamylputrescine oxidase: EAO82_01245, EAO82_10645.
* (S)-Malate <=> Pyruvate + CO2. (S)-Malate + NADP+ <=> Pyruvate + CO2 + NADPH + H+ (R00216, EC 1.1.1.40). Catalysed by malate dehydrogenase (oxaloacetate-decarboxylating)(NADP+): EAO82_03310.
* UDP-alpha-D-galactose <=> UDP-glucose. UDP-glucose <=> UDP-alpha-D-galactose (R00291, EC 5.1.3.2). Catalysed by UDP-glucose 4-epimerase: EAO82_01640, galE (EAO82_15675).
* 2-Oxo-2,3-dihydrofuran-5-acetate <=> 3-Oxoadipate. 2-Oxo-2,3-dihydrofuran-5-acetate + H2O <=> 3-Oxoadipate (R02991, EC 3.1.1.24). Catalysed by 3-oxoadipate enol-lactonase: EAO82_11825.
* sn-Glycerol 3-phosphate <=> 1-Acyl-sn-glycerol 3-phosphate. sn-Glycerol 3-phosphate + Acyl-CoA <=> 1-Acyl-sn-glycerol 3-phosphate + CoA (R00851, EC 2.3.1.15). Catalysed by glycerol-3-phosphate O-acyltransferase: plsB (EAO82_06425).
* 1-Acyl-sn-glycerol 3-phosphate <=> Phosphatidate. Phosphatidate + CoA <=> 1-Acyl-sn-glycerol 3-phosphate + Acyl-CoA (R02241, EC 2.3.1.51). Catalysed by 1-acyl-sn-glycerol-3-phosphate acyltransferase: EAO82_02020.
* 1,2-Diacyl-sn-glycerol <=> Triacylglycerol. Triacylglycerol + CoA <=> 1,2-Diacyl-sn-glycerol + Acyl-CoA (R02251, EC 2.3.1.20). Catalysed by wax synthase / diacylglycerol O-acyltransferase: EAO82_17870.
* dTDP-4-oxo-6-deoxy-D-glucose <=> dTDP-4-dehydro-beta-L-rhamnose (R06514, EC 5.1.3.13). Catalysed by dTDP-4-dehydrorhamnose 3,5-epimerase: rfbC (EAO82_20320).
* dTDP-4-dehydro-beta-L-rhamnose <=> dTDP-L-rhamnose. dTDP-L-rhamnose + NADP+ <=> dTDP-4-dehydro-beta-L-rhamnose + NADPH + H+ (R02777, EC 1.1.1.133). Catalysed by dTDP-4-dehydrorhamnose reductase: EAO82_03725, EAO82_15835.
* 2,5-Dioxopentanoate <=> 2-Oxoglutarate. 2,5-Dioxopentanoate + NADP+ + H2O <=> 2-Oxoglutarate + NADPH + H+ (R00264, EC 1.2.1.3). Catalysed by aldehyde dehydrogenase (NAD+): EAO82_00345, EAO82_09170, EAO82_13165.
* (S)-1-Pyrroline-5-carboxylate <=> L-Proline. L-Proline + NAD+ <=> (S)-1-Pyrroline-5-carboxylate + NADH + H+ (R01248, EC 1.5.1.2). Catalysed by pyrroline-5-carboxylate reductase: EAO82_02955.
* 3-(Methylthio)propanoyl-CoA <=> 3-(Methylthio)acryloyl-CoA. 3-(Methylthio)propanoyl-CoA + Acceptor <=> 3-(Methylthio)acryloyl-CoA + Reduced acceptor (R11130, EC 1.3.99.41). Catalysed by 3-(methylsulfanyl)propanoyl-CoA dehydrogenase: EAO82_05610, EAO82_20100, EAO82_20105.
* L-Arogenate <=> L-Phenylalanine. L-Arogenate <=> L-Phenylalanine + H2O + CO2 (R00691, EC 4.2.1.51). Catalysed by chorismate mutase / prephenate dehydratase: pheA.
* L-Ornithine <=> Putrescine. L-Ornithine <=> Putrescine + CO2 (R00670, EC 4.1.1.17). Catalysed by ornithine decarboxylase: EAO82_18730.
* Starch <=> D-Glucose 1-phosphate. Starch + Orthophosphate <=> Amylose + D-Glucose 1-phosphate (R02111, EC 2.4.1.1). Catalysed by 4-alpha-glucanotransferase: malQ (EAO82_07910).
* D-Glucose 1-phosphate <=> D-Glucose 6-phosphate (R08639, EC 5.4.2.2). Catalysed by phosphomannomutase / phosphoglucomutase: EAO82_02570.
* Thiosulfate <=> Tetrathionate. 2 Thiosulfate + 2 Ferricytochrome c <=> Tetrathionate + 2 Ferrocytochrome c (R00029, EC 1.8.2.2). Catalysed by thiosulfate dehydrogenase: EAO82_07365.
* UDP-N-acetyl-alpha-D-glucosamine <=> UDP-N-acetyl-D-mannosamine (R00420, EC 5.1.3.14). Catalysed by UDP-N-acetylglucosamine 2-epimerase (non-hydrolysing): EAO82_15825.
* Hexadecanoic acid <=> Palmitoyl-CoA. ATP + Hexadecanoic acid + CoA <=> AMP + Palmitoyl-CoA + Diphosphate (R01280, EC 6.2.1.3). Catalysed by long-chain-fatty-acid---CoA ligase: EAO82_02710, EAO82_03805, EAO82_11395, EAO82_11770, EAO82_11775, EAO82_20180, EAO82_20875.
* D-Ribose 5-phosphate <=> 5-Phospho-alpha-D-ribose 1-diphosphate. ATP + D-Ribose 5-phosphate <=> AMP + 5-Phospho-alpha-D-ribose 1-diphosphate (R01049, EC 2.7.6.1). Catalysed by ribose-phosphate pyrophosphokinase: EAO82_05085.
* 2-Oxoadipate <=> Glutaryl-CoA. 2-Oxoadipate + CoA + NAD+ <=> Glutaryl-CoA + CO2 + NADH + H+ (R01933, EC 1.2.1.-). Catalysed by dihydrolipoyl dehydrogenase: lpdA; 2-oxoglutarate dehydrogenase E2 component (dihydrolipoamide succinyltransferase): odhB.
* Malonyl-[acyl-carrier protein] + Hexadecanoyl-[acp] <=> 3-Oxostearoyl-[acp]. Hexadecanoyl-[acp] + Malonyl-[acyl-carrier protein] <=> 3-Oxostearoyl-[acp] + Acyl-carrier protein + CO2 (R07762, EC 2.3.1.179, 2.3.1.41). Catalysed by 3-oxoacyl-[acyl-carrier-protein] synthase I: EAO82_11350, EAO82_18545; 3-oxoacyl-[acyl-carrier-protein] synthase II: fabF, EAO82_18560.
* 3-Oxostearoyl-[acp] <=> (3R)-3-Hydroxyoctadecanoyl-[acyl-carrier protein]. 3-Oxostearoyl-[acp] + NADPH + H+ <=> (3R)-3-Hydroxyoctadecanoyl-[acyl-carrier protein] + NADP+ (R07763, EC 1.1.1.100). Catalysed by 3-oxoacyl-[acyl-carrier protein] reductase: EAO82_06825, EAO82_09030, EAO82_09115, EAO82_09250, EAO82_13200, fabG, EAO82_14655.
* (3R)-3-Hydroxyoctadecanoyl-[acyl-carrier protein] <=> (2E)-Octadecenoyl-[acp]. (3R)-3-Hydroxyoctadecanoyl-[acyl-carrier protein] <=> (2E)-Octadecenoyl-[acp] + H2O (R07764, EC 2.3.1.-, 4.2.1.-). Catalysed by 3-hydroxyacyl-[acyl-carrier-protein] dehydratase: fabZ.
* (2E)-Octadecenoyl-[acp] <=> Octadecanoyl-[acyl-carrier protein]. (2E)-Octadecenoyl-[acp] + NADH + H+ <=> Octadecanoyl-[acyl-carrier protein] + NAD+ (R07765, EC 1.3.1.9). Catalysed by enoyl-[acyl-carrier protein] reductase I: EAO82_14590.
* Retinol <=> Retinal. Retinol + NAD+ <=> Retinal + NADH + H+ (R02124, EC 1.1.1.1). Catalysed by S-(hydroxymethyl)glutathione dehydrogenase / alcohol dehydrogenase: EAO82_04310, EAO82_16525.
* CoA <=> Acyl-carrier protein. CoA + Apo-[acyl-carrier protein] <=> Adenosine 3',5'-bisphosphate + Acyl-carrier protein (R01625, EC 2.7.8.7, 2.7.8.-). Catalysed by holo-[acyl-carrier protein] synthase: EAO82_06365; 4'-phosphopantetheinyl transferase: EAO82_18570.
* Acyl-carrier protein <=> Pantetheine 4'-phosphate. Acyl-carrier protein + H2O <=> Pantetheine 4'-phosphate + Apo-[acyl-carrier protein] (R01623, EC 3.1.4.14). Catalysed by acyl carrier protein phosphodiesterase: EAO82_16430.
* Pantetheine 4'-phosphate <=> Dephospho-CoA. Dephospho-CoA + H2O <=> Pantetheine 4'-phosphate + AMP (R03036, EC 3.6.1.9). Catalysed by nucleoside triphosphate diphosphatase: EAO82_06390.
* Acetoacetyl-CoA <=> Acetoacetate. Succinyl-CoA + Acetoacetate <=> Succinate + Acetoacetyl-CoA (R00410, EC 2.8.3.5). Catalysed by 3-oxoacid CoA-transferase subunit A: EAO82_08940; 3-oxoacid CoA-transferase subunit B: EAO82_08935.
* Acetoacetyl-CoA <=> Acetoacetate. ATP + Acetoacetate + CoA <=> AMP + Diphosphate + Acetoacetyl-CoA (R01357, EC 6.2.1.16). Catalysed by acetoacetyl-CoA synthetase: EAO82_01895.
* Acetoacetyl-CoA <=> (S)-3-Hydroxybutanoyl-CoA. (S)-3-Hydroxybutanoyl-CoA + NADP+ <=> Acetoacetyl-CoA + NADPH + H+ (R01976, EC 1.1.1.157). Catalysed by 3-hydroxybutyryl-CoA dehydrogenase: EAO82_00655, EAO82_02735, EAO82_09275.
* (S)-3-Hydroxybutanoyl-CoA <=> (R)-3-Hydroxybutanoyl-CoA (R03276, EC 5.1.2.3). Catalysed by 3-hydroxyacyl-CoA dehydrogenase / enoyl-CoA hydratase / 3-hydroxybutyryl-CoA epimerase: EAO82_04795, EAO82_08340; 3-hydroxyacyl-CoA dehydrogenase / enoyl-CoA hydratase / 3-hydroxybutyryl-CoA epimerase / enoyl-CoA isomerase: fadB.
* (R)-3-Hydroxybutanoyl-CoA <=> Poly-beta-hydroxybutyrate. n (R)-3-Hydroxybutanoyl-CoA <=> Poly-beta-hydroxybutyrate + n CoA (R04254, EC 2.3.1.304). Catalysed by poly[(R)-3-hydroxyalkanoate] polymerase subunit PhaC: EAO82_03250, phaC (EAO82_03260).
* 3-Oxopropanoate <=> beta-Alanine. L-Alanine + 3-Oxopropanoate <=> Pyruvate + beta-Alanine (R00907, EC 2.6.1.18). Catalysed by beta-alanine--pyruvate transaminase: EAO82_00115.
* 3-Oxopropanoate <=> beta-Alanine. beta-Alanine + 2-Oxoglutarate <=> 3-Oxopropanoate + L-Glutamate (R00908, EC 2.6.1.19). Catalysed by 4-aminobutyrate aminotransferase: EAO82_06150.
* Propanoyl-CoA <=> Propanoyl phosphate. Propanoyl-CoA + Orthophosphate <=> Propanoyl phosphate + CoA (R00921, EC 2.3.1.8). Catalysed by phosphate acetyltransferase: EAO82_18610.
* Propanoyl-CoA <=> 2-Methylacetoacetyl-CoA. Propanoyl-CoA + Acetyl-CoA <=> CoA + 2-Methylacetoacetyl-CoA (R00927, EC 2.3.1.16). Catalysed by acetyl-CoA acyltransferase: EAO82_08010, EAO82_09280, fadA.
* Propanoyl-CoA <=> Enzyme N6-(S-propyldihydrolipoyl)lysine. Propanoyl-CoA + Enzyme N6-(dihydrolipoyl)lysine <=> CoA + Enzyme N6-(S-propyldihydrolipoyl)lysine (R10998, EC 2.3.1.168). Catalysed by 2-oxoisovalerate dehydrogenase E2 component (dihydrolipoyl transacylase): EAO82_02645.
* L-Glutamate <=> L-Glutamine. L-Glutamine + H2O <=> L-Glutamate + Ammonia (R00256, EC 6.3.5.5). Catalysed by carbamoyl-phosphate synthase large subunit: EAO82_04425; carbamoyl-phosphate synthase small subunit: EAO82_04420.
* L-Glutamate <=> D-Glutamate (R00260, EC 5.1.1.3). Catalysed by glutamate racemase: EAO82_05130.
* 2-Oxoglutarate <=> L-Glutamate. 2 L-Glutamate + NADP+ <=> L-Glutamine + 2-Oxoglutarate + NADPH + H+ (R00114, EC 1.4.1.13). Catalysed by glutamate synthase (NADPH) large chain: EAO82_20130; glutamate synthase (NADPH) small chain: EAO82_20125.
* L-Glutamate <=> (S)-1-Pyrroline-5-carboxylate. (S)-1-Pyrroline-5-carboxylate + NAD+ + 2 H2O <=> L-Glutamate + NADH + H+ (R00707, EC 1.2.1.88). Catalysed by RHH-type transcriptional regulator, proline utilization regulon repressor / proline dehydrogenase / delta 1-pyrroline-5-carboxylate dehydrogenase: putA.
* 2-Oxoglutarate <=> L-Glutamate. L-Glutamate + NAD+ + H2O <=> 2-Oxoglutarate + Ammonia + NADH + H+ (R00243, EC 1.4.1.2). Catalysed by glutamate dehydrogenase: EAO82_14830.
* (4R)-4-Hydroxy-2-oxoglutarate <=> L-erythro-4-Hydroxyglutamate. L-erythro-4-Hydroxyglutamate + 2-Oxoglutarate <=> (4R)-4-Hydroxy-2-oxoglutarate + L-Glutamate (R05052, EC 2.6.1.1). Catalysed by aspartate aminotransferase: EAO82_06165.
* L-erythro-4-Hydroxyglutamate <=> L-1-Pyrroline-3-hydroxy-5-carboxylate. L-1-Pyrroline-3-hydroxy-5-carboxylate + NAD+ + 2 H2O <=> L-erythro-4-Hydroxyglutamate + NADH + H+ (R04444, EC 1.2.1.88). Catalysed by RHH-type transcriptional regulator, proline utilization regulon repressor / proline dehydrogenase / delta 1-pyrroline-5-carboxylate dehydrogenase: putA.
* L-erythro-4-Hydroxyglutamate <=> L-1-Pyrroline-3-hydroxy-5-carboxylate. L-1-Pyrroline-3-hydroxy-5-carboxylate + NADP+ + 2 H2O <=> L-erythro-4-Hydroxyglutamate + NADPH + H+ (R04445, EC 1.2.1.88). Catalysed by RHH-type transcriptional regulator, proline utilization regulon repressor / proline dehydrogenase / delta 1-pyrroline-5-carboxylate dehydrogenase: putA.
* L-erythro-4-Hydroxyglutamate <=> L-4-Hydroxyglutamate semialdehyde. L-erythro-4-Hydroxyglutamate + NADH + H+ <=> L-4-Hydroxyglutamate semialdehyde + NAD+ + H2O (R05051, EC 1.2.1.88). Catalysed by RHH-type transcriptional regulator, proline utilization regulon repressor / proline dehydrogenase / delta 1-pyrroline-5-carboxylate dehydrogenase: putA.
* Glyoxylate <=> Glycolate. Glycolate + Acceptor <=> Glyoxylate + Reduced acceptor (R00476, EC 1.1.99.14). Catalysed by glycolate dehydrogenase FAD-linked subunit: glcD; glycolate dehydrogenase FAD-binding subunit: glcE; glycolate dehydrogenase iron-sulfur subunit: EAO82_16380.
* Ammonia <=> Carbamoyl phosphate. ATP + Ammonia + HCO3- <=> ADP + Carbamoyl phosphate + H2O (R00150, EC 2.7.2.2). Catalysed by carbamate kinase: arcC (EAO82_06225).
* Oxaloacetate <=> Pyruvate. Oxaloacetate <=> Pyruvate + CO2 (R00217, EC 4.1.1.112). Catalysed by oxaloacetate decarboxylase: EAO82_13660.
* Pyruvate <=> (S)-Lactate. (S)-Lactate + 2 Ferricytochrome c <=> Pyruvate + 2 Ferrocytochrome c + 2 H+ (R00196, EC 1.1.2.3). Catalysed by L-lactate dehydrogenase (cytochrome): EAO82_04280.
* Acetate <=> Acetyl adenylate. ATP + Acetate <=> Diphosphate + Acetyl adenylate (R00316, EC 6.2.1.1). Catalysed by acetyl-CoA synthetase: acs.
* Acetyl adenylate <=> Acetyl-CoA. Acetyl adenylate + CoA <=> AMP + Acetyl-CoA (R00236, EC 6.2.1.1). Catalysed by acetyl-CoA synthetase: acs.
* Acetaldehyde <=> Acetate. Acetaldehyde + NAD+ + H2O <=> Acetate + NADH + H+ (R00710, EC 1.2.1.3). Catalysed by aldehyde dehydrogenase (NAD+): EAO82_00345, EAO82_09170, EAO82_13165.
* Acetaldehyde <=> Acetate. Acetaldehyde + NADP+ + H2O <=> Acetate + NADPH + H+ (R00711, EC 1.2.1.-). Catalysed by aldehyde dehydrogenase: EAO82_12145, EAO82_12590.
* Acetyl phosphate <=> Acetate. Acetyl phosphate + H2O <=> Acetate + Orthophosphate (R00317, EC 3.6.1.7). Catalysed by acylphosphatase: EAO82_07490.
* Pyruvate <=> Acetyl-CoA. Pyruvate + CoA + NAD+ <=> Acetyl-CoA + CO2 + NADH + H+ (R00209, EC 1.2.1.104). Catalysed by pyruvate dehydrogenase E1 component: aceE (EAO82_17725); dihydrolipoyl dehydrogenase: lpdA; pyruvate dehydrogenase E2 component (dihydrolipoyllysine-residue acetyltransferase): aceF (EAO82_17730).
* Pyruvate <=> L-Cysteine. L-Cysteine + H2O <=> Hydrogen sulfide + Pyruvate + Ammonia (R00782, EC 4.4.1.13). Catalysed by cysteine-S-conjugate beta-lyase: EAO82_11290.
* L-Cystine <=> Thiocysteine. L-Cystine + H2O <=> Pyruvate + Ammonia + Thiocysteine (R02408, EC 4.4.1.13). Catalysed by cysteine-S-conjugate beta-lyase: EAO82_11290.
* L-Cysteate <=> 3-Sulfopyruvate. L-Cysteate + 2-Oxoglutarate <=> 3-Sulfopyruvate + L-Glutamate (R02433, EC 2.6.1.1). Catalysed by aspartate aminotransferase: EAO82_06165.
* D-Alanine <=> D-Alanyl-D-alanine. ATP + 2 D-Alanine <=> ADP + Orthophosphate + D-Alanyl-D-alanine (R01150, EC 6.3.2.4). Catalysed by D-alanine-D-alanine ligase: EAO82_18145.
* Pyruvate <=> Mercaptopyruvate. Mercaptopyruvate + Thioredoxin <=> Hydrogen sulfide + Pyruvate + Thioredoxin disulfide (R03105, EC 2.8.1.2). Catalysed by thiosulfate/3-mercaptopyruvate sulfurtransferase: EAO82_15540, EAO82_17510.
* 3-Sulfinylpyruvate <=> 3-Sulfino-L-alanine. 3-Sulfino-L-alanine + 2-Oxoglutarate <=> 3-Sulfinylpyruvate + L-Glutamate (R02619, EC 2.6.1.1). Catalysed by aspartate aminotransferase: EAO82_06165.
* L-Cysteine + [Enzyme]-cysteine <=> [Enzyme]-S-sulfanylcysteine. [Enzyme]-cysteine + L-Cysteine <=> [Enzyme]-S-sulfanylcysteine + L-Alanine (R07460, EC 2.8.1.7). Catalysed by cysteine desulfurase: EAO82_18415.
* Sulfoacetaldehyde <=> 2-Hydroxyethanesulfonate. Sulfoacetaldehyde + NADPH + H+ <=> 2-Hydroxyethanesulfonate + NADP+ (R02600, EC 1.1.1.313). Catalysed by sulfoacetaldehyde reductase: EAO82_01580.
* Mercaptopyruvate <=> L-Cysteine. L-Cysteine + 2-Oxoglutarate <=> Mercaptopyruvate + Glutamate (R00896, EC 2.6.1.1). Catalysed by aspartate aminotransferase: EAO82_06165.
* Phosphoenolpyruvate <=> Pyruvate. Nucleoside triphosphate + Pyruvate <=> NDP + Phosphoenolpyruvate (R02320, EC 2.7.1.40). Catalysed by pyruvate kinase: pyk.
* Oxaloacetate <=> L-Aspartate. L-Aspartate + H2O + Oxygen <=> Oxaloacetate + Ammonia + Hydrogen peroxide (R00357, EC 1.4.3.16). Catalysed by L-aspartate oxidase: EAO82_06300.
* Oxaloacetate <=> Pyruvate. Oxaloacetate + 2 Sodium cation <=> Pyruvate + CO2 + 2 Sodium cation (R12212, EC 7.2.4.2). Catalysed by oxaloacetate decarboxylase (Na+ extruding) subunit alpha: oadA (EAO82_08075); oxaloacetate decarboxylase (Na+ extruding) subunit gamma: EAO82_08070; carboxybiotin decarboxylase: EAO82_08080.
* Glyoxylate <=> Glycolate. Glycolate + NAD+ <=> Glyoxylate + NADH + H+ (R00717, EC 1.1.1.29). Catalysed by glycerate dehydrogenase: EAO82_05205.
* 2-Oxoglutarate <=> Succinyl-CoA. 2-Oxoglutarate + CoA + NAD+ <=> Succinyl-CoA + CO2 + NADH + H+ (R08549, EC 1.2.1.105). Catalysed by 2-oxoglutarate dehydrogenase E1 component: EAO82_10770; dihydrolipoyl dehydrogenase: lpdA; 2-oxoglutarate dehydrogenase E2 component (dihydrolipoamide succinyltransferase): odhB.
* (3S)-Citramalyl-CoA <=> Itaconyl-CoA. (3S)-Citramalyl-CoA <=> Itaconyl-CoA + H2O (R02491, EC 4.2.1.56). Catalysed by itaconyl-CoA hydratase: EAO82_03715.
* 5'-Methylthioadenosine <=> 5'-S-Methyl-5'-thioinosine. 5'-Methylthioadenosine + H2O <=> 5'-S-Methyl-5'-thioinosine + Ammonia (R09660, EC 3.5.4.31). Catalysed by 5-methylthioadenosine/S-adenosylhomocysteine deaminase: EAO82_01475, EAO82_08510.
* 5'-S-Methyl-5'-thioinosine <=> S-Methyl-5-thio-D-ribose 1-phosphate. 5'-S-Methyl-5'-thioinosine + Orthophosphate <=> Hypoxanthine + S-Methyl-5-thio-D-ribose 1-phosphate (R09668, EC 2.4.2.44). Catalysed by 5'-methylthioinosine phosphorylase: EAO82_14125.
* 2-Hydroxy-2,4-pentadienoate <=> 2-Hydroxy-6-oxoocta-2,4,7-trienoate. 2-Hydroxy-6-oxoocta-2,4,7-trienoate + H2O <=> 2-Hydroxy-2,4-pentadienoate + Acrylic acid (R05362, EC 3.7.1.9). Catalysed by 2-hydroxymuconate-semialdehyde hydrolase: EAO82_00560, EAO82_09420.
* 2-Hydroxy-6-oxoocta-2,4,7-trienoate <=> 3-Vinylcatechol. 3-Vinylcatechol + Oxygen <=> 2-Hydroxy-6-oxoocta-2,4,7-trienoate (R05404, EC 1.13.11.2). Catalysed by catechol 2,3-dioxygenase: EAO82_00570, EAO82_09410.
* 2-Methylpropanoyl-CoA <=> 2-Methylprop-2-enoyl-CoA. 2-Methylpropanoyl-CoA + Acceptor <=> 2-Methylprop-2-enoyl-CoA + Reduced acceptor (R02661, EC 1.3.8.7). Catalysed by acyl-CoA dehydrogenase: EAO82_09310, EAO82_13365, EAO82_15965.
* 2-Methylprop-2-enoyl-CoA <=> (S)-3-Hydroxyisobutyryl-CoA. 2-Methylprop-2-enoyl-CoA + H2O <=> (S)-3-Hydroxyisobutyryl-CoA (R04224, EC 4.2.1.17). Catalysed by 3-hydroxyacyl-CoA dehydrogenase / enoyl-CoA hydratase / 3-hydroxybutyryl-CoA epimerase: EAO82_04795, EAO82_08340; 3-hydroxyacyl-CoA dehydrogenase / enoyl-CoA hydratase / 3-hydroxybutyryl-CoA epimerase / enoyl-CoA isomerase: fadB.
* (S)-3-Hydroxyisobutyrate <=> (S)-Methylmalonate semialdehyde. (S)-3-Hydroxyisobutyrate + NAD+ <=> (S)-Methylmalonate semialdehyde + NADH + H+ (R05066, EC 1.1.1.31). Catalysed by 3-hydroxyisobutyrate dehydrogenase: mmsB (EAO82_06650).
* (S)-Methylmalonate semialdehyde <=> Propanoyl-CoA. (S)-Methylmalonate semialdehyde + CoA + NAD+ <=> Propanoyl-CoA + CO2 + NADH + H+ (R00935, EC 1.2.1.27). Catalysed by malonate-semialdehyde dehydrogenase (acetylating) / methylmalonate-semialdehyde dehydrogenase: mmsA.
* (S)-Methylmalonate semialdehyde <=> Methylmalonate. (S)-Methylmalonate semialdehyde + NAD+ + H2O <=> Methylmalonate + NADH + H+ (R03869, EC 1.2.1.3). Catalysed by aldehyde dehydrogenase (NAD+): EAO82_00345, EAO82_09170, EAO82_13165.
* (S)-Methylmalonate semialdehyde <=> L-3-Aminoisobutanoate. L-Alanine + (S)-Methylmalonate semialdehyde <=> Pyruvate + L-3-Aminoisobutanoate (R04187, EC 2.6.1.18). Catalysed by beta-alanine--pyruvate transaminase: EAO82_00115.
* 2-Methylpropanoyl-CoA <=> [Dihydrolipoyllysine-residue (2-methylpropanoyl)transferase] S-(2-methylpropanoyl)dihydrolipoyllysine. 2-Methylpropanoyl-CoA + Enzyme N6-(dihydrolipoyl)lysine <=> CoA + [Dihydrolipoyllysine-residue (2-methylpropanoyl)transferase] S-(2-methylpropanoyl)dihydrolipoyllysine (R02662, EC 2.3.1.168). Catalysed by 2-oxoisovalerate dehydrogenase E2 component (dihydrolipoyl transacylase): EAO82_02645.
* D-Phenylalanine <=> Phenylpyruvate. D-Phenylalanine + H2O + Quinone <=> Phenylpyruvate + Ammonia + Hydroquinone (R01374, EC 1.4.5.1). Catalysed by D-amino-acid dehydrogenase: EAO82_01255.
* 2-Phenylacetamide <=> Phenylacetic acid. 2-Phenylacetamide + H2O <=> Phenylacetic acid + Ammonia (R02540, EC 3.5.1.4). Catalysed by amidase: EAO82_03320, EAO82_07135, EAO82_17855.
* L-Phenylalanine <=> 2-Phenylacetamide. L-Phenylalanine + Oxygen <=> 2-Phenylacetamide + CO2 (R00698, EC 1.11.1.21). Catalysed by catalase-peroxidase: katG (EAO82_05895), katG (EAO82_13520).
* 4-Hydroxy-3-methoxy-benzaldehyde <=> Vanillate. 4-Hydroxy-3-methoxy-benzaldehyde + NAD+ + H2O <=> Vanillate + NADH + H+ (R05699, EC 1.2.1.67). Catalysed by vanillin dehydrogenase: EAO82_07145.
* 4-Coumaryl alcohol <=> p-Hydroxyphenyl lignin (R04007, EC 1.11.1.21). Catalysed by catalase-peroxidase: katG.
* Coniferyl alcohol <=> Guaiacyl lignin (R02596, EC 1.11.1.21). Catalysed by catalase-peroxidase: katG.
* Sinapyl alcohol <=> Syringyl lignin (R03919, EC 1.11.1.21). Catalysed by catalase-peroxidase: katG.
* Itaconate <=> Itaconyl-CoA. ATP + Itaconate + CoA <=> ADP + Orthophosphate + Itaconyl-CoA (R02404, EC 6.2.1.5). Catalysed by succinyl-CoA synthetase alpha subunit: sucD; succinyl-CoA synthetase beta subunit: EAO82_10785.
* D-Fructose 6-phosphate <=> D-Fructose 1,6-bisphosphate. Diphosphate + D-Fructose 6-phosphate <=> Orthophosphate + D-Fructose 1,6-bisphosphate (R00764, EC 2.7.1.90). Catalysed by ATP-dependent phosphofructokinase / diphosphate-dependent phosphofructokinase: EAO82_17275.
* GTP <=> GMP. GTP + H2O <=> GMP + Diphosphate (R00426, EC 3.6.1.9). Catalysed by nucleoside triphosphate diphosphatase: EAO82_06390.
* GTP <=> Guanosine 3'-diphosphate 5'-triphosphate. ATP + GTP <=> AMP + Guanosine 3'-diphosphate 5'-triphosphate (R00429, EC 2.7.6.5). Catalysed by GTP pyrophosphokinase: EAO82_06385; GTP diphosphokinase / guanosine-3',5'-bis(diphosphate) 3'-diphosphatase: EAO82_02505.
* Guanosine 3'-diphosphate 5'-triphosphate <=> Guanosine 3',5'-bis(diphosphate). Guanosine 3'-diphosphate 5'-triphosphate + H2O <=> Guanosine 3',5'-bis(diphosphate) + Orthophosphate (R03409, EC 3.6.1.11, 3.6.1.40). Catalysed by exopolyphosphatase / guanosine-5'-triphosphate,3'-diphosphate pyrophosphatase: ppx (EAO82_20730).
* Guanosine 3',5'-bis(diphosphate) <=> GDP. Guanosine 3',5'-bis(diphosphate) + H2O <=> GDP + Diphosphate (R00336, EC 3.1.7.2). Catalysed by GTP diphosphokinase / guanosine-3',5'-bis(diphosphate) 3'-diphosphatase: EAO82_02505.
* GDP <=> GTP. GTP + Pyruvate <=> GDP + Phosphoenolpyruvate (R00430, EC 2.7.1.40). Catalysed by pyruvate kinase: pyk.
* GTP <=> 3',5'-Cyclic GMP. GTP <=> 3',5'-Cyclic GMP + Diphosphate (R00434, EC 4.6.1.1). Catalysed by adenylate cyclase: EAO82_08410; adenylate cyclase, class 1: EAO82_00145.
* Guanine <=> GMP. GMP + Diphosphate <=> Guanine + 5-Phospho-alpha-D-ribose 1-diphosphate (R01229, EC 2.4.2.8). Catalysed by hypoxanthine phosphoribosyltransferase: EAO82_05245.
* Xanthine <=> Xanthosine 5'-phosphate. Xanthosine 5'-phosphate + Diphosphate <=> Xanthine + 5-Phospho-alpha-D-ribose 1-diphosphate (R02142, EC 2.4.2.8). Catalysed by hypoxanthine phosphoribosyltransferase: EAO82_05245.
* Xanthosine 5'-phosphate <=> Xanthosine. Xanthosine 5'-phosphate + H2O <=> Xanthosine + Orthophosphate (R02719, EC 3.1.3.5). Catalysed by 5'-nucleotidase: EAO82_14715; 5'/3'-nucleotidase: surE; 5'-nucleotidase / UDP-sugar diphosphatase: EAO82_11100.
* Xanthosine <=> Xanthine. Xanthosine + Orthophosphate <=> Xanthine + alpha-D-Ribose 1-phosphate (R02297, EC 2.4.2.1). Catalysed by purine/pyrimidine-nucleoside phosphorylase: EAO82_10720.
* dGTP <=> dGMP. dGTP + H2O <=> dGMP + Diphosphate (R01855, EC 3.6.1.-). Catalysed by XTP/dITP diphosphohydrolase: rdgB (EAO82_02925).
* dGTP <=> Deoxyguanosine. dGTP + H2O <=> Deoxyguanosine + Triphosphate (R01856, EC 3.1.5.1). Catalysed by dGTPase: EAO82_10945.
* Deoxyguanosine <=> dGMP. dGMP + H2O <=> Deoxyguanosine + Orthophosphate (R01968, EC 3.1.3.5). Catalysed by 5'-nucleotidase: EAO82_14715; 5'/3'-nucleotidase: surE; 5'-nucleotidase / UDP-sugar diphosphatase: EAO82_11100.
* Dihydrofolate <=> Folate. Dihydrofolate + NAD+ <=> Folate + NADH + H+ (R02235, EC 1.5.1.3). Catalysed by dihydrofolate reductase: EAO82_19020.
* Folate <=> Tetrahydrofolate. Tetrahydrofolate + 2 NAD+ <=> Folate + 2 NADH + 2 H+ (R00937, EC 1.5.1.3). Catalysed by dihydrofolate reductase: EAO82_19020.
* Tetrahydrofolate <=> 10-Formyltetrahydrofolate. 10-Formyltetrahydrofolate + H2O <=> Formate + Tetrahydrofolate (R00944, EC 3.5.1.10). Catalysed by formyltetrahydrofolate deformylase: purU (EAO82_16305).
* Folinic acid <=> 5,10-Methenyltetrahydrofolate. ATP + Folinic acid + H+ <=> ADP + Orthophosphate + 5,10-Methenyltetrahydrofolate (R02301, EC 6.3.3.2). Catalysed by 5-formyltetrahydrofolate cyclo-ligase: EAO82_19205.
* Tetrahydrofolate <=> 10-Formyltetrahydrofolate. L-Methionyl-tRNA + 10-Formyltetrahydrofolate <=> Tetrahydrofolate + N-Formylmethionyl-tRNA (R03940, EC 2.1.2.9). Catalysed by methionyl-tRNA formyltransferase: EAO82_01950.
* Tetrahydrofolate <=> 5,10-Methenyltetrahydrofolate. 5'-Phosphoribosylglycinamide + 5,10-Methenyltetrahydrofolate + H2O <=> 5'-Phosphoribosyl-N-formylglycinamide + Tetrahydrofolate (R04326, EC 2.1.2.2). Catalysed by phosphoribosylglycinamide formyltransferase 1: EAO82_07445.
* Folate <=> Tetrahydrofolate. Tetrahydrofolate + 2 NADP+ <=> Folate + 2 NADPH + 2 H+ (R00940, EC 1.5.1.3). Catalysed by dihydrofolate reductase: EAO82_19020.
* Dihydrofolate <=> Folate. Dihydrofolate + NADP+ <=> Folate + NADPH + H+ (R02236, EC 1.5.1.3). Catalysed by dihydrofolate reductase: EAO82_19020.
* Thiosulfate <=> Sulfite. Thiosulfate + Cyanide ion <=> Sulfite + Thiocyanate (R01931, EC 2.8.1.1). Catalysed by thiosulfate/3-mercaptopyruvate sulfurtransferase: EAO82_15540, EAO82_17510; thiosulfate sulfurtransferase: glpE (EAO82_19610).
* P1,P4-Bis(5'-adenosyl)tetraphosphate <=> ADP. P1,P4-Bis(5'-adenosyl)tetraphosphate + H2O <=> 2 ADP (R00125, EC 3.6.1.41). Catalysed by bis(5'-nucleosyl)-tetraphosphatase (symmetrical): EAO82_19605.
* AMP <=> Adenine. AMP + H2O <=> Adenine + D-Ribose 5-phosphate (R00182, EC 3.2.2.4). Catalysed by AMP nucleosidase: amn (EAO82_19000); pyrimidine/purine-5'-nucleotide nucleosidase: EAO82_09740.
* Adenosine <=> Adenine. Adenosine + Orthophosphate <=> Adenine + alpha-D-Ribose 1-phosphate (R01561, EC 2.4.2.1). Catalysed by purine-nucleoside/S-methyl-5'-thioadenosine phosphorylase / adenosine deaminase: pgeF; purine/pyrimidine-nucleoside phosphorylase: EAO82_10720.
* AMP <=> Adenine. AMP + Diphosphate <=> Adenine + 5-Phospho-alpha-D-ribose 1-diphosphate (R00190, EC 2.4.2.7). Catalysed by adenine phosphoribosyltransferase: EAO82_09550.
* ATP <=> AMP. ATP + H2O <=> AMP + Diphosphate (R00087, EC 3.6.1.9). Catalysed by nucleoside triphosphate diphosphatase: EAO82_06390.
* ATP <=> 3',5'-Cyclic AMP. ATP <=> 3',5'-Cyclic AMP + Diphosphate (R00089, EC 4.6.1.1). Catalysed by adenylate cyclase: EAO82_08410; adenylate cyclase, class 1: EAO82_00145.
* 3',5'-Cyclic AMP <=> AMP. 3',5'-Cyclic AMP + H2O <=> AMP (R00191, EC 3.1.4.53). Catalysed by 3',5'-cyclic-AMP phosphodiesterase: EAO82_13095, EAO82_17570.
* dATP <=> dADP. dATP + Pyruvate <=> dADP + Phosphoenolpyruvate (R01138, EC 2.7.1.40). Catalysed by pyruvate kinase: pyk.
* dADP <=> dAMP. ATP + dAMP <=> ADP + dADP (R01547, EC 2.7.4.3). Catalysed by adenylate kinase: EAO82_06405.
* dAMP <=> Deoxyadenosine. dAMP + H2O <=> Deoxyadenosine + Orthophosphate (R02088, EC 3.1.3.5). Catalysed by 5'-nucleotidase: EAO82_14715; 5'/3'-nucleotidase: surE; 5'-nucleotidase / UDP-sugar diphosphatase: EAO82_11100.
* Methanesulfonic acid <=> Sulfite. Methanesulfonic acid + Reduced FMN + Oxygen <=> FMN + Sulfite + H2O + Formaldehyde (R10206, EC 1.14.14.34, 1.14.14.5). Catalysed by alkanesulfonate monooxygenase: EAO82_00745.
* Cob(I)yrinate a,c diamide <=> Adenosyl cobyrinate a,c diamide. Cob(I)yrinate a,c diamide + ATP <=> Adenosyl cobyrinate a,c diamide + Triphosphate (R05220, EC 2.5.1.17). Catalysed by cob(I)alamin adenosyltransferase: EAO82_06785; cob(I)alamin adenosyltransferase: cobO.
* 1-(5'-Phosphoribosyl)-5-amino-4-imidazolecarboxamide <=> 5-Amino-4-imidazolecarboxyamide. 1-(5'-Phosphoribosyl)-5-amino-4-imidazolecarboxamide + Diphosphate <=> 5-Amino-4-imidazolecarboxyamide + 5-Phospho-alpha-D-ribose 1-diphosphate (R04378, EC 2.4.2.7). Catalysed by adenine phosphoribosyltransferase: EAO82_09550.
* Hypoxanthine <=> Adenine. Adenine + H2O <=> Hypoxanthine + Ammonia (R01244, EC 3.5.4.2). Catalysed by adenine deaminase: EAO82_01900.
* IMP <=> Hypoxanthine. IMP + Diphosphate <=> Hypoxanthine + 5-Phospho-alpha-D-ribose 1-diphosphate (R01132, EC 2.4.2.8). Catalysed by hypoxanthine phosphoribosyltransferase: EAO82_05245.
